Fatty acid biosynthesis in Borrelia turicatae (strain 91E135)
Subsystem of Path2Models BMID000000140998, a genome-scale metabolic model of Borrelia turicatae (strain 91E135). It holds 1 reaction and 2 genes.
The model assigns no subsystems; reactions are grouped by the KEGG pathway of their KEGG reaction, so a group may be only a fragment of its pathway. Arrows are two-way because the pipeline did not curate directions.

reaction | equation | compartment | EC | gene rule | PMID
MNXR2003_i: Palmitate:CoA ligase (AMP-forming) | diphosphate(3-) + AMP + palmitoyl-CoA ⇌ palmitate + CoA + ATP | intracellular | 6.2.1.12, 6.2.1.3 | BT0137 or BT0593 | -